One subsystem of 136 (SBRG/bigg_models), a genome-scale metabolic model of an organism or community that the file does not name: 9 reactions and 8 genes.

reaction | equation | compartment | EC | gene rule | PMID
Aminoacetone:oxygen oxidoreductase(deaminating)(flavin-containing) | Aminoacetone + H2O + O2 -> Ammonium + Methylglyoxal + Hydrogen peroxide | cytosol | 1.4.3.21, 1.4.3.4, 1.4.3.6 | - | -
Aldose reductase (methylglyoxal) | Nicotinamide adenine dinucleotide phosphate - reduced + Methylglyoxal + H+ -> Nicotinamide adenine dinucleotide phosphate + Acetol | cytosol | 1.1.1, 1.1.1.- | ECIAI39_3506 or ECIAI39_0442 or ECIAI39_1272 or ECIAI39_3497 | -
Glyoxalase III | H2O + Methylglyoxal -> D-Lactate + H+ | cytosol | 4.2.1.130 | - | -
D-Lactaldehyde:NAD+ 1-oxidoreductase | H+ + Nicotinamide adenine dinucleotide - reduced + Methylglyoxal -> D-Lactaldehyde + Nicotinamide adenine dinucleotide | cytosol | 1.1.1.78, 1.1.1.79 | ECIAI39_3043 | -
Lacaldehyde reductase (R-propane-1,2-diol forming) | Nicotinamide adenine dinucleotide - reduced + D-Lactaldehyde + H+ <-> (R)-Propane-1,2-diol + Nicotinamide adenine dinucleotide | cytosol | 1.1.1.77 | - | -
L-Lactaldehyde:NADP+ 1-oxidoreductase | Nicotinamide adenine dinucleotide phosphate - reduced + Methylglyoxal + H+ -> Nicotinamide adenine dinucleotide phosphate + L-Lactaldehyde | cytosol | 1.1.1.283, 1.2.1.49 | - | -
Lactoylglutathione lyase | Methylglyoxal + Reduced glutathione -> (R)-S-Lactoylglutathione | cytosol | 4.4.1.5 | ECIAI39_1405 | -
Hydroxyacylglutathione hydrolase | H2O + (R)-S-Lactoylglutathione -> D-Lactate + Reduced glutathione + H+ | cytosol | 3.1.2.6 | ECIAI39_0437 | -
Methylglyoxal synthase | Dihydroxyacetone phosphate -> Methylglyoxal + Phosphate | cytosol | 4.2.3.3 | ECIAI39_2183 | -

Subsystem: Methylglyoxal Metabolism